EMBL GEMs Eubacterium oxidoreducens DSM 3217: Tyrosine, Tryptophan, and Phenylalanine Metabolism
Organism: Eubacterium oxidoreducens DSM 3217
22 reactions and 27 genes.
The model file names no subsystems; reactions are grouped by the subsystem or pathway that their identifiers have in BiGG, VMH, KEGG or MetaCyc, so a group may be only a fragment of its pathway.

1. 3-deoxy-D-arabino-heptulosonate 7-phosphate synthetase, EC 2.5.1.54
   D-Erythrose 4-phosphate + H2O + Phosphoenolpyruvate -> 2-Dehydro-3-deoxy-D-arabino-heptonate 7-phosphate + Phosphate  (cytosol)
   Genes: WP_090172445.1

2. 3-dehydroquinate synthase, EC 4.2.3.4
   2-Dehydro-3-deoxy-D-arabino-heptonate 7-phosphate -> 3-Dehydroquinate + Phosphate  (cytosol)
   Genes: WP_090172061.1 or WP_090172222.1

3. 3-dehydroquinate dehydratase, irreversible, EC 4.2.1.10
   3-Dehydroquinate -> 3-Dehydroshikimate + H2O  (cytosol)
   Genes: WP_090172059.1

4. Shikimate dehydrogenase, EC 1.1.1.282
   3-Dehydroshikimate + H+ + NADPH <-> NADP+ + Shikimate  (cytosol)
   Genes: WP_090172056.1

5. Shikimate kinase, EC 2.7.1.71
   ATP + Shikimate -> ADP + H+ + Shikimate 5-phosphate  (cytosol)
   Genes: WP_090172061.1 or WP_090174069.1

6. 3-phosphoshikimate 1-carboxyvinyltransferase, EC 2.5.1.19
   Phosphoenolpyruvate + Shikimate 5-phosphate <-> 5-O-(1-Carboxyvinyl)-3-phosphoshikimate + Phosphate  (cytosol)
   Genes: WP_090172149.1

7. Chorismate synthase, EC 4.2.3.5
   5-O-(1-Carboxyvinyl)-3-phosphoshikimate -> Chorismate + Phosphate  (cytosol)
   Genes: WP_090172966.1

8. Anthranilate synthase, EC 4.1.3.27
   Chorismate + L-Glutamine -> Anthranilate + L-Glutamate + H+ + Pyruvate  (cytosol)
   Genes: WP_090171986.1 or (WP_090171986.1 and WP_090172049.1)

9. Anthranilate phosphoribosyltransferase, EC 2.4.2.18
   Anthranilate + 5-Phospho-alpha-D-ribose 1-diphosphate -> Diphosphate + N-(5-Phospho-D-ribosyl)anthranilate  (cytosol)
   Genes: WP_090171986.1 or WP_090172051.1

10. Phosphoribosylanthranilate isomerase (irreversible), EC 5.3.1.24
   N-(5-Phospho-D-ribosyl)anthranilate -> 1-(2-Carboxyphenylamino)-1-deoxy-D-ribulose 5-phosphate  (cytosol)
   Genes: WP_090171990.1

11. Indole-3-glycerol-phosphate synthase, EC 4.1.1.48
   1-(2-Carboxyphenylamino)-1-deoxy-D-ribulose 5-phosphate + H+ -> C'-(3-Indolyl)-glycerol 3-phosphate + CO2 + H2O  (cytosol)
   Genes: WP_090171988.1

12. Tryptophan synthase (indoleglycerol phosphate), EC 4.2.1.20
   C'-(3-Indolyl)-glycerol 3-phosphate + L-Serine -> Glyceraldehyde 3-phosphate + H2O + L-Tryptophan  (cytosol)
   Genes: WP_090171991.1 and WP_090171993.1

13. Tryptophan synthase (indoleglycerol phosphate), EC 4.2.1.20
   C'-(3-Indolyl)-glycerol 3-phosphate -> Glyceraldehyde 3-phosphate + Indole  (cytosol)
   Genes: WP_090171993.1

14. Tryptophan synthase (indole), EC 4.2.1.20
   Indole + L-Serine -> H2O + L-Tryptophan  (cytosol)
   Genes: WP_090171991.1 or WP_090172644.1

15. Phenylalanine transaminase, EC 2.6.1.9
   2-Oxoglutarate + L-Phenylalanine <-> L-Glutamate + Phenylpyruvate  (cytosol)
   Genes: WP_090171108.1 or WP_090174158.1 or WP_090174507.1

16. Tyrosine transaminase, EC 2.6.1.1, 2.6.1.5, 2.6.1.57
   2-Oxoglutarate + L-Tyrosine <-> 3-(4-Hydroxyphenyl)pyruvate + L-Glutamate  (cytosol)
   Genes: WP_090171108.1 or WP_090174158.1 or WP_090174507.1

17. Indolepyruvate ferredoxin oxidoreductase (hydroxyphenylpyvurate)
   3-(4-Hydroxyphenyl)pyruvate + CoA + Ferredoxin (oxidized form 4:2) <-> CO2 + H+ + 4 Hydroxyphenylacetyl CoA C29H42N7O18P3S + Ferredoxin (reduced form 4:2)  (cytosol)
   Genes: WP_090174369.1 and WP_090174370.1 and WP_090174371.1 and WP_090174372.1

18. Indolepyruvate ferredoxin oxidoreductase (phenylpyvurate)
   CoA + Phenylpyruvate + Ferredoxin (oxidized form 4:2) <-> CO2 + H+ + Phenylacetyl-CoA + Ferredoxin (reduced form 4:2)  (cytosol)
   Genes: WP_090174369.1 and WP_090174370.1 and WP_090174371.1 and WP_090174372.1

19. Indolepyruvate ferredoxin oxidoreductase
   CoA + Indolepyruvate + Ferredoxin (oxidized form 4:2) <-> CO2 + H+ + Ferredoxin (reduced form 4:2) + S-2-(indol-3-yl)acetyl-CoA  (cytosol)
   Genes: WP_090174369.1 and WP_090174370.1 and WP_090174371.1 and WP_090174372.1

20. Chorismate mutase, EC 5.4.99.5
   Chorismate -> Prephenate  (cytosol)
   Genes: WP_090172412.1 or WP_090174026.1 or WP_090174669.1

21. Prephenate dehydrogenase, EC 1.3.1.12
   NAD+ + Prephenate -> 3-(4-Hydroxyphenyl)pyruvate + CO2 + NADH  (cytosol)
   Genes: WP_090172150.1

22. Prephenate dehydratase, EC 4.2.1.91
   H+ + Prephenate -> CO2 + H2O + Phenylpyruvate  (cytosol)
   Genes: WP_090172412.1 or WP_090174026.1